Biosynthesis of unsaturated fatty acids in Limosilactobacillus fermentum
Subsystem of Lactobacillus fermentum strain LAC FRN-92 (Tjmoutinho/Lactobacillus), a genome-scale metabolic model of Limosilactobacillus fermentum. It holds 10 reactions and 1 gene.
The model file names no subsystems; reactions are grouped by the subsystem or pathway that their identifiers have in BiGG, VMH, KEGG or MetaCyc, so a group may be only a fragment of its pathway.

1. rxn11713 (rxn11713_c), EC 3.1.2.2
   H2O + alpha-Linolenoyl-CoA <-> CoA + 2 H+ + Linolenate  (cytosol)
   Genes: 1613_._136_._peg_._1237

2. rxn11714 (rxn11714_c), EC 3.1.2.2
   H2O + (5Z,8Z,11Z,14Z,17Z)-Icosapentaenoyl-CoA <-> CoA + 2 H+ + Eicosapentaenoic acid  (cytosol)
   Genes: 1613_._136_._peg_._1237

3. Linoleoyl-CoA hydrolase (rxn11712_c), EC 3.1.2.-, 3.1.2.2
   H2O + Linoleoyl-CoA <-> CoA + 2 H+ + Linoleate  (cytosol)
   Genes: 1613_._136_._peg_._1237

4. Oleoyl-CoA hydrolase (rxn11711_c), EC 3.1.2.-, 3.1.2.2
   H2O + Oleoyl-CoA <-> CoA + 2 H+ + Oleate  (cytosol)
   Genes: 1613_._136_._peg_._1237

5. rxn11718 (rxn11718_c), EC 3.1.2.2
   H2O + Arachidonyl-CoA <-> CoA + 2 H+ + Arachidonate  (cytosol)
   Genes: 1613_._136_._peg_._1237

6. Icosanoyl-CoA hydrolase (rxn11710_c), EC 3.1.2.2
   H2O + Icosanoyl-CoA <-> CoA + 2 H+ + Arachidic acid  (cytosol)
   Genes: 1613_._136_._peg_._1237

7. rxn11715 (rxn11715_c), EC 3.1.2.2
   H2O + (4Z,7Z,10Z,13Z,16Z,19Z)-Docosahexaenoyl-CoA <-> CoA + 2 H+ + Docosahexaenoic acid  (cytosol)
   Genes: 1613_._136_._peg_._1237

8. Stearoyl-CoA hydrolase (rxn08444_c), EC 3.1.2.2
   H2O + strcoa <-> CoA + H+ + ocdca  (cytosol)
   Genes: 1613_._136_._peg_._1237

9. rxn11717 (rxn11717_c), EC 3.1.2.2
   H2O + 8,11,14-Icosatrienoyl-CoA <-> CoA + 2 H+ + 8,11,14-Icosatrienoate  (cytosol)
   Genes: 1613_._136_._peg_._1237

10. rxn11716 (rxn11716_c), EC 3.1.2.2
   H2O + gamma-Linolenoyl-CoA <-> CoA + 2 H+ + Gamolenic acid  (cytosol)
   Genes: 1613_._136_._peg_._1237